Pentose phosphate pathway in Lactiplantibacillus plantarum 2025
Subsystem of Lactobacillus plantarum 2025 (Tjmoutinho/Lactobacillus), a genome-scale metabolic model of Lactiplantibacillus plantarum 2025. It holds 12 reactions and 21 genes.
The model file names no subsystems; reactions are grouped by the subsystem or pathway that their identifiers have in BiGG, VMH, KEGG or MetaCyc, so a group may be only a fragment of its pathway.

1. ATP:D-ribose 5-phosphotransferase (rxn00772_c), EC 2.7.1.15
   ATP + D-Ribose <-> ADP + H+ + ribose-5-phosphate  (cytosol)
   Genes: 1385856_._3_._peg_._1641 or 1385856_._3_._peg_._2862

2. ATP:D-ribose-5-phosphate diphosphotransferase (rxn00770_c), EC 2.7.6.1
   ATP + ribose-5-phosphate <-> AMP + H+ + PRPP  (cytosol)
   Genes: 1385856_._3_._peg_._1008 or 1385856_._3_._peg_._3334 or 1385856_._3_._peg_._3335

3. Sedoheptulose-7-phosphate:D-glyceraldehyde-3-phosphate glycolaldehyde transferase (rxn01200_c), EC 2.2.1.1
   Glyceraldehyde3-phosphate + Sedoheptulose7-phosphate <-> ribose-5-phosphate + D-Xylulose5-phosphate  (cytosol)
   Genes: 1385856_._3_._peg_._2299

4. D-Ribose 1,5-phosphomutase (rxn00778_c), EC 5.4.2.2, 5.4.2.7
   Ribose 1-phosphate <-> ribose-5-phosphate  (cytosol)
   Genes: 1385856_._3_._peg_._1744 or 1385856_._3_._peg_._3052

5. D-Ribulose-5-phosphate 3-epimerase (rxn01116_c), EC 5.1.3.1
   D-Ribulose5-phosphate <-> D-Xylulose5-phosphate  (cytosol)
   Genes: 1385856_._3_._peg_._1799 or 1385856_._3_._peg_._1800

6. D-Xylulose 5-phosphate D-glyceraldehyde-3-phosphate-lyase (adding phosphate; acetyl-phosphate-forming) (rxn01187_c), EC 4.1.2.22, 4.1.2.9
   Phosphate + D-Xylulose5-phosphate -> H2O + Glyceraldehyde3-phosphate + Acetylphosphate  (cytosol)
   Genes: 1385856_._3_._peg_._2786 or 1385856_._3_._peg_._2787

7. ATP:2-dehydro-3-deoxy-D-gluconate 6-phosphotransferase (rxn01123_c), EC 2.7.1.178, 2.7.1.45
   ATP + 2-keto-3-deoxygluconate <-> ADP + H+ + 2-Keto-3-deoxy-6-phosphogluconate  (cytosol)
   Genes: 1385856_._3_._peg_._499

8. Deoxyribokinase (rxn01987_c), EC 2.7.1.15
   ADP + H+ + deoxyribose-5-phosphate <-> ATP + Thyminose  (cytosol)
   Genes: 1385856_._3_._peg_._1641 or 1385856_._3_._peg_._2862

9. ATP:D-Gluconate 6-phosphotransferase (rxn01275_c), EC 2.7.1.12
   ATP + GLCN <-> ADP + H+ + 6-Phospho-D-gluconate  (cytosol)
   Genes: (1385856_._3_._peg_._1771 or 1385856_._3_._peg_._921) or (1385856_._3_._peg_._1771 or 1385856_._3_._peg_._921)

10. 6-Phospho-D-gluconate:NADP+ 2-oxidoreductase (decarboxylating) (rxn01115_c), EC 1.1.1.351, 1.1.1.44
   NADP + 6-Phospho-D-gluconate -> NADPH + CO2 + D-Ribulose5-phosphate  (cytosol)
   Genes: 1385856_._3_._peg_._1497 or 1385856_._3_._peg_._1498 or 1385856_._3_._peg_._1772

11. beta-D-Glucose-6-phosphate:NADP+ 1-oxoreductase (rxn01975_c), EC 1.1.1.49
   NADP + beta-D-Glucose 6-phosphate <-> NADPH + H+ + 6-phospho-D-glucono-1-5-lactone  (cytosol)
   Genes: 1385856_._3_._peg_._2255 or 1385856_._3_._peg_._2256

12. 6-Phospho-D-glucono-1,5-lactone lactonohydrolase (rxn01476_c), EC 3.1.1.31
   H2O + 6-phospho-D-glucono-1-5-lactone -> H+ + 6-Phospho-D-gluconate  (cytosol)
   Genes: 1385856_._3_._peg_._2930

Genes: 1385856_._3_._peg_._1641, 1385856_._3_._peg_._2862, 1385856_._3_._peg_._499, 1385856_._3_._peg_._1799, 1385856_._3_._peg_._1800, 1385856_._3_._peg_._2930, 1385856_._3_._peg_._1008, 1385856_._3_._peg_._3334, 1385856_._3_._peg_._3335, 1385856_._3_._peg_._1497, 1385856_._3_._peg_._1498, 1385856_._3_._peg_._1772, 1385856_._3_._peg_._2786, 1385856_._3_._peg_._2787, 1385856_._3_._peg_._2299, 1385856_._3_._peg_._1771, 1385856_._3_._peg_._921, 1385856_._3_._peg_._2255, 1385856_._3_._peg_._2256, 1385856_._3_._peg_._1744, 1385856_._3_._peg_._3052